SRR9205702.asm1 (Gibbons-Lab/2021_microbiome_course_data): Cofactor and Prosthetic Group Metabolism
Organism: an organism or community that the file does not name
15 reactions and 19 genes.
The model file names no subsystems; reactions are grouped by the subsystem or pathway that their identifiers have in BiGG, VMH, KEGG or MetaCyc, so a group may be only a fragment of its pathway.

- GTP + 3 H2O → 2 5 Diamino 6 hydroxy 4 5 phosphoribosylamino pyrimidine + Formate + 2 H+ + Diphosphate in the cytosol. GTP cyclohydrolase II, encoded by k141_34_145.
- ATP + GTP → AMP + Guanosine 3'-diphosphate 5'-triphosphate + H+ in the cytosol. ATP:GTP 3'-diphosphotransferase (EC 2.7.6.5), encoded by k141_34_196.
- H2O + NMN → Phosphate + N Ribosylnicotinamide in the cytosol. Nicotinamide ribonucleotide phosphohydrolase, encoded by k141_71_87.
- Phosphate + N Ribosylnicotinamide ⇌ Nicotinamide + Alpha-D-Ribose 1-phosphate + H+ in the cytosol. Purine-nucleoside phosphorylase, encoded by k141_34_23.
- Nicotinate D-ribonucleoside + Phosphate ⇌ Nicotinate + Alpha-D-Ribose 1-phosphate + H+ in the cytosol. Nucleotide phosphatase, encoded by k141_34_23.
- Beta-Alanine + ATP + (R)-Pantoate → AMP + (R)-Pantothenate + Diphosphate + H+ in the cytosol. Pantothenate synthase, encoded by k141_30_13.
- D-4'-Phosphopantothenate + CTP + L-Cysteine → N-((R)-4-Phosphopantothenoyl)-L-cysteine + CMP + Diphosphate + H+ in the cytosol. Phosphopantothenate-cysteine ligase, encoded by k141_71_38.
- 4-(1-D-Ribitylamino)-5-aminouracil + 3,4-dihydroxy-2-butanone 4-phosphate → 6,7-Dimethyl-8-(1-D-ribityl)lumazine + 2 H2O + Phosphate in the cytosol. Riboflavin synthase, encoded by k141_72_36.
- Fe2+ + Staphyloferrin A ⇌ Iron bound extracellular staphyloferrin A in the extracellular space. Staphyloferrin A Mediated Iron Acquisition, encoded by k141_71_77.
- Fe2+ + Staphyloferrin B ⇌ Iron bound extracellular staphyloferrin B in the extracellular space. Staphyloferrin B Mediated Iron Acquisition, encoded by k141_71_77.
- 2 Superoxide anion + 2 H+ → Hydrogen peroxide + O2 in the cytosol. Superoxide dismutase, encoded by k141_47_86.
- Hydrogen peroxide + Reduced thioredoxin → 2 H2O + Oxidized thioredoxin in the cytosol. Hydrogen peroxide reductase (thioredoxin) (EC 1.11.1.15, 1.11.1.16), encoded by k141_34_153 or k141_34_36 or k141_72_223 or (k141_34_153 and k141_34_36) or (k141_34_193 and k141_34_36) or (k141_34_36 and k141_72_223) or (k141_56_92 and k141_72_223) or (k141_34_36 and k141_72_223 and k141_72_224).
- GcvH N6-(lipoyl)lysine + Glycine + H+ → CO2 + S-Aminomethyldihydrolipoylprotein (gcvH) in the cytosol. Glycine-cleavage complex, encoded by k141_71_28 and k141_72_1.
- S-Aminomethyldihydrolipoylprotein (gcvH) + 5,6,7,8-Tetrahydrofolate → Dihydrolipolprotein (gcvH) + 5,10-Methylenetetrahydrofolate + Ammonium in the cytosol. Glycine cleavage complex, encoded by k141_1_15 and k141_71_28.
- Dihydrolipolprotein (gcvH) + NAD+ ⇌ GcvH N6-(lipoyl)lysine + H+ + NADH in the cytosol. Glycine-cleavage complex, encoded by k141_34_172 and k141_71_28.

Genes: k141_71_28, k141_72_1, k141_1_15, k141_34_172, k141_34_145, k141_34_196, k141_71_87, k141_34_23, k141_30_13, k141_71_38, k141_72_36, k141_71_77, k141_47_86, k141_34_153, k141_34_36, k141_72_223, k141_34_193, k141_56_92, k141_72_224